One subsystem of Path2Models BMID000000141344, a genome-scale metabolic model of Thermobaculum terrenum (strain ATCC BAA-798 / YNP1): 16 reactions and 17 genes.
The model assigns no subsystems; reactions are grouped by the KEGG pathway of their KEGG reaction, so a group may be only a fragment of its pathway. Arrows are two-way because the pipeline did not curate directions.

1. chorismate:L-glutamine aminotransferase, EC 2.6.1.85
   chorismate(2-) + L-glutamine zwitterion ⇌ 4-amino-4-deoxychorismate(1-) + L-glutamate  (intracellular)
   Genes: Tter_1546 or MetaCyc_GHMJ_1818_MONOMER or MetaCyc_GHMJ_1594_MONOMER

2. 4-amino-4-deoxychorismate pyruvate-lyase, EC 4.1.3.38
   H(+) + pyruvate + 4-aminobenzoate ⇌ 4-amino-4-deoxychorismate(1-)  (intracellular)
   Genes: MetaCyc_GHMJ_1451_MONOMER

3. Tetrahydrofolyl-[Glu](n):L-glutamate gamma-ligase (ADP-forming), EC 6.3.2.17
   Tetrahydrofolyl-[Glu](n) + ATP + L-glutamate ⇌ Tetrahydrofolyl-[Glu](n) + ADP + phosphate  (intracellular)
   Genes: Tter_1041

4. Tetrahydrofolate:L-glutamate gamma-ligase (ADP-forming), EC 6.3.2.17
   ATP + (6S)-5,6,7,8-tetrahydrofolate + L-glutamate ⇌ a tetrahydrofolate-glutamate + ADP + phosphate  (intracellular)
   Genes: Tter_1041

5. 7,8-dihydropteroate:L-glutamate ligase (ADP-forming), EC 6.3.2.12, 6.3.2.17
   H(+) + dihydrofolate(2-) + ADP + phosphate ⇌ ATP + L-glutamate + 7,8-dihydropteroate  (intracellular)
   Genes: Tter_1041 or MetaCyc_GHMJ_1073_MONOMER

6. 2-amino-4-hydroxy-6-hydroxymethyl-7,8-dihydropteridine-diphosphate:4-aminobenzoate 2-amino-4-hydroxydihydropteridine-6-methenyltransferase, EC 2.5.1.15
   2-Amino-4-hydroxy-6-hydroxymethyl-7,8-dihydropteridine diphosphate + 4-aminobenzoate ⇌ diphosphate(3-) + 7,8-dihydropteroate  (intracellular)
   Genes: Tter_0675 or MetaCyc_GHMJ_687_MONOMER

7. 2-amino-4-hydroxy-6-hydroxymethyl-7,8-dihydropteridine:4-aminobenzoate 2-amino-4-hydroxydihydropteridine-6-methenyltransferase, EC 2.5.1.15
   H2O + 7,8-dihydropteroate ⇌ 4-aminobenzoate + 2-amino-6-(hydroxymethyl)-7,8-dihydropteridin-4-ol  (intracellular)
   Genes: Tter_0675

8. 2-amino-4-hydroxy-6-(D-erythro-1,2,3-trihydroxypropyl)-7,8-dihydropteridine glycolaldehyde-lyase, EC 4.1.2.25
   7,8-dihydroneopterin ⇌ glycolaldehyde + 2-amino-6-(hydroxymethyl)-7,8-dihydropteridin-4-ol  (intracellular)
   Genes: Tter_0826 or MetaCyc_GHMJ_848_MONOMER

9. ATP:2-amino-4-hydroxy-6-hydroxymethyl-7,8-dihydropteridine 6'-pyrophosphotransferase, EC 2.7.6.3
   H(+) + 2-Amino-4-hydroxy-6-hydroxymethyl-7,8-dihydropteridine diphosphate + AMP ⇌ ATP + 2-amino-6-(hydroxymethyl)-7,8-dihydropteridin-4-ol  (intracellular)
   Genes: MetaCyc_GHMJ_588_MONOMER

10. GTP 8,9-lyase (cyclic pyranopterin monophosphate-forming), EC 4.1.99.18
   H2O + GTP ⇌ diphosphate(3-) + cyclic pyranopterin monophosphate hydrate  (intracellular)
   Genes: Tter_1202 or Tter_1393

11. R09395
   cyclic pyranopterin monophosphate hydrate + 2 a sulfur acceptor ⇌ Molybdopterin  (intracellular)
   Genes: Tter_0131 or Tter_0132

12. R04638, EC 3.6.1.-, 3.6.1.n4
   H2O + 7,8-dihydroneopterin 3'-triphosphate(4-) ⇌ H(+) + diphosphate(3-) + 7,8-dihydroneopterin 3'-phosphate(2-)  (intracellular)

13. R04621, EC 3.6.1.-
   phosphate + 7,8-dihydroneopterin ⇌ 7,8-dihydroneopterin 3'-phosphate(2-) + H2O  (intracellular)

14. 2-Amino-4-hydroxy-6-(erythro-1,2,3-trihydroxypropyl) dihydropteridine triphosphate phosphohydrolase (alkaline optimum), EC 3.1.3.1
   3 H2O + 7,8-dihydroneopterin 3'-triphosphate(4-) ⇌ 2 H(+) + 3 phosphate + 7,8-dihydroneopterin  (intracellular)
   Genes: Tter_2306 or Tter_2633

15. 5,6,7,8-tetrahydrofolate:NADP+ oxidoreductase, EC 1.5.1.3
   H(+) + dihydrofolate(2-) + NADPH ⇌ NADP(+) + (6S)-5,6,7,8-tetrahydrofolate  (intracellular)

16. 7-aminomethyl-7-carbaguanine:NADP+ oxidoreductase, EC 1.7.1.13
   3 H(+) + 7-cyano-7-deazaguanine + 2 NADPH ⇌ 7-ammoniomethyl-7-deazaguanine + 2 NADP(+)  (intracellular)

Genes: Tter_1546, MetaCyc_GHMJ_1818_MONOMER, MetaCyc_GHMJ_1594_MONOMER, Tter_1041, MetaCyc_GHMJ_1073_MONOMER, Tter_0675, MetaCyc_GHMJ_687_MONOMER, Tter_0826, MetaCyc_GHMJ_848_MONOMER, Tter_2306, Tter_2633, Tter_1202, Tter_1393, Tter_0131, Tter_0132, MetaCyc_GHMJ_588_MONOMER, MetaCyc_GHMJ_1451_MONOMER

Subsystem: Folate biosynthesis